One subsystem of AGORA2 Helicobacter pylori PeCan4, a genome-scale metabolic model of Helicobacter pylori PeCan4, version 2.01: 11 reactions and 19 genes.
Reactions are grouped by the subsystem they have in other AGORA2 strains.

1. Amide hydrolase
   Amide + H2O ⇌ R total + Ammonium  (cytoplasm)
   Genes: HPPC_RS03645

2. cyclic 2,3-diphosphoglycerate synthase
   2,3-bisphosphonato-D-glycerate(5-) + ATP + H+ ⇌ ADP + Cyclic 2,3-bisphospho-D-glycerate + phosphate  (cytoplasm)
   Genes: HPPC_RS02105

3. D-Glyceraldehyde 3-phosphate phosphatase
   L-arginine + Glyceraldehyde 3-phosphate ⇌ H+ + L-N2-(2-Carboxyethyl)arginine + phosphate  (cytoplasm)
   Genes: WP_000346518.1 or HPPC_RS03390

4. Carboxylic Acid Dissociation, EC 4.2.1.1
   CO2 + H2O ⇌ H+ + Bicarbonate  (cytoplasm)
   Genes: HPPC_RS00020 or WP_013356212.1 or HPPC_RS05595 or WP_000643021.1 or WP_000650265.1
   MetaNetX MNXR2856

5. S-Adenosyl-L-Methionine:tRNA Guanine N7-Methyltransferase;, EC 2.1.1.33
   tRNA-Containing-N7-Methylguanine + S-Adenosyl-L-homocysteine + H+ ⇌ tRNA-Guanine + S-Adenosyl-L-methionine  (cytoplasm)
   Genes: WP_000583395.1 or WP_000278649.1 or WP_041199575.1
   Rhea 42711; KEGG R00600

6. Aminoacyl-tRNA Aminoacylhydrolase, EC 3.1.1.29
   N-Substituted-Aminoacyl-tRNA + H2O → N-Substituted-Amino-Acid + tRNA  (cytoplasm)
   Genes: HPPC_RS02355
   Rhea 54451; KEGG R04238

7. alcohol:NAD+ oxidoreductase
   2-Hydroxymethylnaphthalene + NAD+ ⇌ 2-Naphthaldehyde + H+ + NADH  (cytoplasm)
   Genes: HPPC_RS05185

8. alcohol:NAD+ oxidoreductase
   1-Hydroxymethylnaphthalene + NAD+ ⇌ 1-Naphthaldehyde + H+ + NADH  (cytoplasm)
   Genes: HPPC_RS05185

9. primary_alcohol:NAD+ oxidoreductase
   Primary alcohol + NAD+ ⇌ Aldehyde + H+ + NADH  (cytoplasm)
   Genes: HPPC_RS05185

10. Peroxidase (Multiple Substrates), EC 1.11.1.21, 1.11.1.6, 1.11.1.7
   Hydrogen peroxide + methanol → formaldehyde + 2 H2O  (cytoplasm)
   Genes: HPPC_RS02275 or HPPC_RS04225 or WP_000719555.1 or WP_000247329.1 or WP_000961642.1
   Rhea 30694; KEGG R00602; MetaNetX MNXR103159

11. Secondary_alcohol:NAD+ oxidoreductase
   Secondary alcohol + NAD+ ⇌ H+ + Ketone + NADH  (cytoplasm)
   Genes: HPPC_RS05185

Subsystem: Miscellaneous